One subsystem of AGORA2 Brachyspira pilosicoli P43 6 78, a genome-scale metabolic model of Brachyspira pilosicoli P43 6 78, version 2.01: 4 reactions and 3 genes.

1. Dimethylallyltranstransferase, EC 2.5.1.1
   Dimethylallyl diphosphate + Isopentenyl diphosphate => Geranyl diphosphate + Diphosphate  (cytosol)
   Genes: BPP43_RS00850 and unknown genes

2. Geranyltranstransferase, EC 2.5.1.10
   Geranyl diphosphate + Isopentenyl diphosphate => Farnesyl diphosphate + Diphosphate  (cytosol)
   Genes: unknown genes and BPP43_RS00850) or BPP43_RS00850

3. Farnesyltranstransferase (Trans, Trans, Cis-Geranylgeranyl Diphosphate-Generating), EC 2.5.1.-
   Farnesyl diphosphate + Isopentenyl diphosphate => Diphosphate + trans,trans,cis-Geranylgeranyl diphosphate  (cytosol)
   Genes: BPP43_RS00370

4. Squalene epoxidase (nad[c])
   H+ + NADH + O2 + squalene => (S)-2,3-epoxysqualene + H2O + NAD+  (cytosol)
   Genes: WP_013243789.1

Subsystem: Cholesterol metabolism